Biosynthesis of secondary metabolites - Mycobacterium kokjensenii (part 2 of 2)
KEGG pathway mkk01110
Organism: Mycobacterium kokjensenii (Prokaryotes > Bacteria > Actinomycetota > Mycolicibacter)
Genes are placed on KEGG's reference pathway by orthology. The organism may not use every step.
Only part of this genome's gene assignments is listed here.

Further reactions
- Links Long-chain acyl-[acyl-carrier protein] + Malonyl-[acyl-carrier protein] and Acyl-carrier protein + Long-chain 3-oxoacyl-[acyl-carrier protein]. Long-chain acyl-[acyl-carrier protein] + Malonyl-[acyl-carrier protein] <=> Long-chain 3-oxoacyl-[acyl-carrier protein] + CO2 + Acyl-carrier protein (R13258, EC 2.3.1.293). Catalysed by meromycolic acid 3-oxoacyl-[acyl-carrier protein] synthase I: kasA (MU0083_001482).
- Links Very-long-chain acyl-[acyl-carrier protein] + Malonyl-[acyl-carrier protein] and Acyl-carrier protein + Very-long-chain 3-oxoacyl-[acyl-carrier protein]. Very-long-chain acyl-[acyl-carrier protein] + Malonyl-[acyl-carrier protein] <=> Very-long-chain 3-oxoacyl-[acyl-carrier protein] + CO2 + Acyl-carrier protein (R13262, EC 2.3.1.293). Catalysed by meromycolic acid 3-oxoacyl-[acyl-carrier protein] synthase I: kasA.
- Ultra-long-chain mono-unsaturated acyl-[acyl-carrier protein] + Malonyl-[acyl-carrier protein] <=> Ultra-long-chain mono-unsaturated 3-oxo-fatty acyl-[acyl-carrier protein]. Ultra-long-chain mono-unsaturated acyl-[acyl-carrier protein] + Malonyl-[acyl-carrier protein] <=> Ultra-long-chain mono-unsaturated 3-oxo-fatty acyl-[acyl-carrier protein] + CO2 + Acyl-carrier protein (R13266, EC 2.3.1.293). Catalysed by meromycolic acid 3-oxoacyl-[acyl-carrier protein] synthase I: kasA.
- Ultra-long-chain mono-unsaturated 3-oxo-fatty acyl-[acyl-carrier protein] <=> Ultra-long-chain mono-unsaturated (3R)-3-hydroxyacyl-[acyl-carrier protein]. Ultra-long-chain mono-unsaturated (3R)-3-hydroxyacyl-[acyl-carrier protein] + NADP+ <=> Ultra-long-chain mono-unsaturated 3-oxo-fatty acyl-[acyl-carrier protein] + NADPH + H+ (R13267, EC 1.1.1.-). Catalysed by meromycolic acid 3-oxoacyl-[acyl-carrier protein] reductase: fabG1 (MU0083_002080).
- Ultra-long-chain mono-unsaturated (3R)-3-hydroxyacyl-[acyl-carrier protein] <=> Ultra-long-chain mono-unsaturated trans-2-enoyl-[acyl-carrier protein]. Ultra-long-chain mono-unsaturated (3R)-3-hydroxyacyl-[acyl-carrier protein] <=> Ultra-long-chain mono-unsaturated trans-2-enoyl-[acyl-carrier protein] + H2O (R13268, EC 4.2.1.-). Catalysed by meromycolic acid (3R)-3-hydroxyacyl-[acyl-carrier protein] dehydratase HadA: hadA (MU0083_000611); meromycolic acid (3R)-3-hydroxyacyl-[acyl-carrier protein] dehydratase HadB: hadB (MU0083_000612).
- Ultra-long-chain mono-unsaturated trans-2-enoyl-[acyl-carrier protein] <=> Ultra-long-chain mono-unsaturated acyl-[acyl-carrier protein]. Ultra-long-chain mono-unsaturated acyl-[acyl-carrier protein] + NAD+ <=> Ultra-long-chain mono-unsaturated trans-2-enoyl-[acyl-carrier protein] + NADH + H+ (R13269, EC 1.3.1.118). Catalysed by meromycolic acid enoyl-[acyl-carrier protein] reductase: inhA (MU0083_002079).
- Ultra-long-chain di-unsaturated acyl-[acyl-carrier protein] + Malonyl-[acyl-carrier protein] <=> Ultra-long-chain di-unsaturated 3-oxo-fatty acyl-[acyl-carrier protein]. Ultra-long-chain di-unsaturated acyl-[acyl-carrier protein] + Malonyl-[acyl-carrier protein] <=> Ultra-long-chain di-unsaturated 3-oxo-fatty acyl-[acyl-carrier protein] + CO2 + Acyl-carrier protein (R13270, EC 2.3.1.294). Catalysed by meromycolic acid 3-oxoacyl-[acyl-carrier protein] synthase II: kasB (MU0083_001481).
- Ultra-long-chain di-unsaturated 3-oxo-fatty acyl-[acyl-carrier protein] <=> Ultra-long-chain di-unsaturated (3R)-3-hydroxyacyl-[acyl-carrier protein]. Ultra-long-chain di-unsaturated (3R)-3-hydroxyacyl-[acyl-carrier protein] + NADP+ <=> Ultra-long-chain di-unsaturated 3-oxo-fatty acyl-[acyl-carrier protein] + NADPH + H+ (R13271, EC 1.1.1.-). Catalysed by meromycolic acid 3-oxoacyl-[acyl-carrier protein] reductase: fabG1.
- Ultra-long-chain di-unsaturated (3R)-3-hydroxyacyl-[acyl-carrier protein] <=> Ultra-long-chain di-unsaturated trans-2-enoyl-[acyl-carrier protein]. Ultra-long-chain di-unsaturated (3R)-3-hydroxyacyl-[acyl-carrier protein] <=> Ultra-long-chain di-unsaturated trans-2-enoyl-[acyl-carrier protein] + H2O (R13272, EC 4.2.1.-). Catalysed by meromycolic acid (3R)-3-hydroxyacyl-[acyl-carrier protein] dehydratase HadB: hadB; meromycolic acid (3R)-3-hydroxyacyl-[acyl-carrier protein] dehydratase HadC: hadC (MU0083_000613).
- Ultra-long-chain di-unsaturated trans-2-enoyl-[acyl-carrier protein] <=> Ultra-long-chain di-unsaturated acyl-[acyl-carrier protein]. Ultra-long-chain di-unsaturated acyl-[acyl-carrier protein] + NAD+ <=> Ultra-long-chain di-unsaturated trans-2-enoyl-[acyl-carrier protein] + NADH + H+ (R13273, EC 1.3.1.118). Catalysed by meromycolic acid enoyl-[acyl-carrier protein] reductase: inhA.
- Acetaldehyde <=> Acetate. Acetaldehyde + NAD+ + H2O <=> Acetate + NADH + H+ (R00710, EC 1.2.1.3). Catalysed by aldehyde dehydrogenase (NAD+): MU0083_003215.
- Acetate <=> Acetyl-CoA. ATP + Acetate + CoA <=> AMP + Diphosphate + Acetyl-CoA (R00235, EC 6.2.1.1). Catalysed by acetyl-CoA synthetase: acs (MU0083_003561).
- Propanoyl-CoA + Acetyl-CoA <=> 2-Methylacetoacetyl-CoA. Propanoyl-CoA + Acetyl-CoA <=> CoA + 2-Methylacetoacetyl-CoA (R00927, EC 2.3.1.16). Catalysed by acetyl-CoA acyltransferase: MU0083_002377.
- Pyruvate <=> Phosphoenolpyruvate. ATP + Pyruvate <=> ADP + Phosphoenolpyruvate (R00200, EC 2.7.1.40). Catalysed by pyruvate kinase: pyk (MU0083_001983).
- Pyruvate <=> Acetyl-CoA. Pyruvate + CoA + NAD+ <=> Acetyl-CoA + CO2 + NADH + H+ (R00209, EC 1.2.1.104). Catalysed by pyruvate dehydrogenase E1 component: aceE (MU0083_001486); dihydrolipoyl dehydrogenase: lpdA; pyruvate dehydrogenase E2 component (dihydrolipoyllysine-residue acetyltransferase): sucB (MU0083_001518).
- Dimethylallyl diphosphate <=> tRNA containing 6-isopentenyladenosine. Dimethylallyl diphosphate + tRNA adenine <=> Diphosphate + tRNA containing 6-isopentenyladenosine (R01122, EC 2.5.1.75). Catalysed by tRNA dimethylallyltransferase: miaA (MU0083_002307).
- Menaquinone <=> Menaquinol. Menaquinone + H+ + NADH <=> Menaquinol + NAD+ (R02964, EC 1.6.5.2). Catalysed by NAD(P)H dehydrogenase (quinone): wrbA (MU0083_000176).
- 2,3-Dihydroxybenzoate <=> Enterochelin. 6 ATP + 3 2,3-Dihydroxybenzoate + 3 L-Serine <=> Enterochelin + 6 AMP + 6 Diphosphate (R07644, EC 6.3.2.14). Catalysed by enterobactin synthetase component D / holo-[acyl-carrier protein] synthase: MU0083_002379.
- Phylloquinol <=> Phylloquinone. Phylloquinone + NADH + H+ <=> Phylloquinol + NAD+ (R03816, EC 1.6.5.2). Catalysed by NAD(P)H dehydrogenase (quinone): wrbA.
- 2-Oxoglutarate <=> Succinyl-CoA. 2-Oxoglutarate + CoA + NAD+ <=> Succinyl-CoA + CO2 + NADH + H+ (R08549, EC 1.2.1.105). Catalysed by dihydrolipoyl dehydrogenase: lpdA.
- L-Glutamate <=> 2-Oxoglutarate. 2 L-Glutamate + NADP+ <=> L-Glutamine + 2-Oxoglutarate + NADPH + H+ (R00114, EC 1.4.1.13). Catalysed by glutamate synthase (NADPH) large chain: gltB (MU0083_003821).
- L-Glutamate <=> L-Glutamyl 5-phosphate. ATP + L-Glutamate <=> ADP + L-Glutamyl 5-phosphate (R00239, EC 2.7.2.11). Catalysed by glutamate 5-kinase: proB (MU0083_001299).
- N-Acetyl-L-glutamate <=> N-Acetyl-L-glutamate 5-phosphate. ATP + N-Acetyl-L-glutamate <=> ADP + N-Acetyl-L-glutamate 5-phosphate (R02649, EC 2.7.2.8). Catalysed by acetylglutamate kinase: argB (MU0083_001708).
- L-Glutamate + L-Aspartate 4-semialdehyde <=> 2-Oxoglutarate + L-2,4-Diaminobutanoate (R06977, EC 2.6.1.76). Catalysed by diaminobutyrate-2-oxoglutarate transaminase: ectB (MU0083_002517).
- Uroporphyrinogen I <=> Coproporphyrinogen I. Uroporphyrinogen I <=> Coproporphyrinogen I + 4 CO2 (R04972, EC 4.1.1.37). Catalysed by uroporphyrinogen decarboxylase: hemE.
- 3-Phospho-D-glycerate <=> 3-Phosphonooxypyruvate. 3-Phospho-D-glycerate + NAD+ <=> 3-Phosphonooxypyruvate + NADH + H+ (R01513, EC 1.1.1.95). Catalysed by D-3-phosphoglycerate dehydrogenase / 2-oxoglutarate reductase: serA (MU0083_002522).
- L-Serine <=> Pyruvate. L-Serine <=> Pyruvate + Ammonia (R00220, EC 4.3.1.19). Catalysed by threonine dehydratase: ilvA (MU0083_002022).
- L-Serine <=> O-Phospho-L-serine. O-Phospho-L-serine + H2O <=> L-Serine + Orthophosphate (R00582, EC 3.1.3.3). Catalysed by phosphoserine phosphatase: serB (MU0083_002575).
- O-Phospho-L-serine <=> 3-Phosphonooxypyruvate. O-Phospho-L-serine + 2-Oxoglutarate <=> 3-Phosphonooxypyruvate + L-Glutamate (R04173, EC 2.6.1.52). Catalysed by phosphoserine aminotransferase: serC (MU0083_000755).
- L-Homocysteine <=> L-Methionine. 5-Methyltetrahydrofolate + L-Homocysteine <=> Tetrahydrofolate + L-Methionine (R00946, EC 2.1.1.13). Catalysed by 5-methyltetrahydrofolate--homocysteine methyltransferase: metH (MU0083_001653).
- 2-(2'-Methylthio)ethylmalic acid <=> 3-(2'-Methylthio)ethylmalic acid (R08620, EC 4.2.1.170). Catalysed by 3-isopropylmalate/(R)-2-methylmalate dehydratase large subunit: leuC.
- L-Homocysteine <=> L-Methionine. 5-Methyltetrahydropteroyltri-L-glutamate + L-Homocysteine <=> Tetrahydropteroyltri-L-glutamate + L-Methionine (R04405, EC 2.1.1.14). Catalysed by 5-methyltetrahydropteroyltriglutamate--homocysteine methyltransferase: metE (MU0083_001028).
- L-Homocysteine <=> L-Methionine. S-Methyl-L-methionine + L-Homocysteine <=> 2 L-Methionine (R11063, EC 2.1.1.10). Catalysed by homocysteine S-methyltransferase: mmuM (MU0083_001283).
- 2-Phospho-D-glycerate <=> Phosphoenolpyruvate. 2-Phospho-D-glycerate <=> Phosphoenolpyruvate + H2O (R00658, EC 4.2.1.11). Catalysed by enolase 1/2/3: eno (MU0083_000927).
- Ammonia <=> L-Glutamine. L-Glutamine + H2O <=> L-Glutamate + Ammonia (R00256, EC 3.5.1.2, 6.3.5.5). Catalysed by glutaminase: glsA (MU0083_001183); carbamoyl-phosphate synthase large subunit: carB; carbamoyl-phosphate synthase small subunit: carA; phosphoribosylformylglycinamidine synthase subunit PurQ / glutaminase: purQ (MU0083_003311).
- L-Proline <=> (S)-1-Pyrroline-5-carboxylate. L-Proline + NAD+ <=> (S)-1-Pyrroline-5-carboxylate + NADH + H+ (R01248, EC 1.5.1.2). Catalysed by pyrroline-5-carboxylate reductase: proC (MU0083_000439).
- L-Proline <=> (S)-1-Pyrroline-5-carboxylate. L-Proline + NADP+ <=> (S)-1-Pyrroline-5-carboxylate + NADPH + H+ (R01251, EC 1.5.1.2). Catalysed by pyrroline-5-carboxylate reductase: proC.
- ATP + Glycerol <=> ADP + sn-Glycerol 3-phosphate (R00847, EC 2.7.1.30). Catalysed by glycerol kinase: glpK (MU0083_003601).
- Links D-Glyceraldehyde and D-Glycerate. D-Glyceraldehyde + NAD+ + H2O <=> D-Glycerate + NADH + H+ (R01752, EC 1.2.1.3). Catalysed by aldehyde dehydrogenase (NAD+): MU0083_003215.
- CDP-diacylglycerol <=> Phosphatidylserine. CDP-diacylglycerol + L-Serine <=> CMP + Phosphatidylserine (R01800, EC 2.7.8.8). Catalysed by CDP-diacylglycerol---serine O-phosphatidyltransferase: pssA (MU0083_000371).
- Phosphatidate <=> CDP-diacylglycerol. CTP + Phosphatidate <=> Diphosphate + CDP-diacylglycerol (R01799, EC 2.7.7.41). Catalysed by phosphatidate cytidylyltransferase: MU0083_002424.
- ADP <=> ATP. ATP + NDP <=> ADP + Nucleoside triphosphate (R00331, EC 2.7.4.6). Catalysed by nucleoside-diphosphate kinase: ndk (MU0083_001294).
- N-Acetyl-L-glutamate 5-semialdehyde <=> N-Acetyl-L-glutamate 5-phosphate. N-Acetyl-L-glutamate 5-semialdehyde + Orthophosphate + NADP+ <=> N-Acetyl-L-glutamate 5-phosphate + NADPH + H+ (R03443, EC 1.2.1.38). Catalysed by N-acetyl-gamma-glutamyl-phosphate reductase: argC (MU0083_001706).
- D-Ribulose 5-phosphate <=> D-Xylulose 5-phosphate (R01529, EC 5.1.3.1). Catalysed by ribulose-phosphate 3-epimerase: rpe (MU0083_002139).
- D-Fructose 1,6-bisphosphate <=> Glycerone phosphate + D-Glyceraldehyde 3-phosphate (R01068, EC 4.1.2.13). Catalysed by fructose-bisphosphate aldolase, class II: fbaA (MU0083_000301).
- D-Glyceraldehyde 3-phosphate <=> Glycerone phosphate (R01015, EC 5.3.1.1). Catalysed by triosephosphate isomerase (TIM): tpiA (MU0083_002123).
- D-Glyceraldehyde 3-phosphate <=> 3-Phospho-D-glyceroyl phosphate. D-Glyceraldehyde 3-phosphate + Orthophosphate + NAD+ <=> 3-Phospho-D-glyceroyl phosphate + NADH + H+ (R01061, EC 1.2.1.12). Catalysed by glyceraldehyde 3-phosphate dehydrogenase (phosphorylating): gap (MU0083_002125).
- D-Glyceraldehyde 3-phosphate + D-Fructose 6-phosphate <=> D-Erythrose 4-phosphate + D-Xylulose 5-phosphate. D-Fructose 6-phosphate + D-Glyceraldehyde 3-phosphate <=> D-Erythrose 4-phosphate + D-Xylulose 5-phosphate (R01067, EC 2.2.1.1). Catalysed by transketolase: tkt (MU0083_002116).
- D-Glyceraldehyde 3-phosphate + Sedoheptulose 7-phosphate <=> D-Xylulose 5-phosphate + D-Ribose 5-phosphate. Sedoheptulose 7-phosphate + D-Glyceraldehyde 3-phosphate <=> D-Ribose 5-phosphate + D-Xylulose 5-phosphate (R01641, EC 2.2.1.1). Catalysed by transketolase: tkt.
- D-Glyceraldehyde 3-phosphate + Sedoheptulose 7-phosphate <=> D-Erythrose 4-phosphate + D-Fructose 6-phosphate. Sedoheptulose 7-phosphate + D-Glyceraldehyde 3-phosphate <=> D-Erythrose 4-phosphate + D-Fructose 6-phosphate (R08575, EC 2.2.1.2). Catalysed by transaldolase: tal (MU0083_002117).
- D-Fructose 6-phosphate <=> D-Fructose 1,6-bisphosphate. D-Fructose 1,6-bisphosphate + H2O <=> D-Fructose 6-phosphate + Orthophosphate (R00762, EC 3.1.3.11). Catalysed by fructose-1,6-bisphosphatase II: glpX (MU0083_000990).
- 2-Oxoadipate <=> Glutaryl-CoA. 2-Oxoadipate + CoA + NAD+ <=> Glutaryl-CoA + CO2 + NADH + H+ (R01933, EC 1.2.1.-). Catalysed by dihydrolipoyl dehydrogenase: lpdA.
- Indole <=> L-Tryptophan. L-Serine + Indole <=> L-Tryptophan + H2O (R00674, EC 4.2.1.20). Catalysed by tryptophan synthase alpha chain: trpA.
- L-Arginine <=> Agmatine. L-Arginine <=> Agmatine + CO2 (R00566, EC 4.1.1.19). Catalysed by arginine decarboxylase: MU0083_002842.
- (S)-Malate <=> Oxaloacetate. (S)-Malate + Quinone <=> Oxaloacetate + Hydroquinone (R00361, EC 1.1.5.4). Catalysed by malate dehydrogenase (quinone): mqo (MU0083_002404).
- (S)-Malate <=> Fumarate. (S)-Malate <=> Fumarate + H2O (R01082, EC 4.2.1.2). Catalysed by fumarate hydratase, class II: MU0083_000989.
- alpha-D-Glucose 6-phosphate <=> beta-D-Glucose 6-phosphate (R02739, EC 5.3.1.9). Catalysed by glucose-6-phosphate isomerase: pgi (MU0083_000836).
- beta-D-Glucose 6-phosphate <=> D-Glucono-1,5-lactone 6-phosphate. beta-D-Glucose 6-phosphate + NADP+ <=> D-Glucono-1,5-lactone 6-phosphate + NADPH + H+ (R02736, EC 1.1.1.363, 1.1.1.49). Catalysed by glucose-6-phosphate 1-dehydrogenase: zwf (MU0083_002118).
- D-Glucono-1,5-lactone 6-phosphate <=> 6-Phospho-D-gluconate. D-Glucono-1,5-lactone 6-phosphate + H2O <=> 6-Phospho-D-gluconate (R02035, EC 3.1.1.31). Catalysed by 6-phosphogluconolactonase: pgl (MU0083_002120).
- 6-Phospho-D-gluconate <=> D-Ribulose 5-phosphate. 6-Phospho-D-gluconate + NADP+ <=> D-Ribulose 5-phosphate + CO2 + NADPH + H+ (R01528, EC 1.1.1.44). Catalysed by 6-phosphogluconate dehydrogenase: gndA (MU0083_001829), gnd (MU0083_001861).
- 6-Phospho-D-gluconate <=> D-Ribulose 5-phosphate. 6-Phospho-D-gluconate + NAD+ <=> D-Ribulose 5-phosphate + CO2 + NADH + H+ (R10221, EC 1.1.1.343). Catalysed by 6-phosphogluconate dehydrogenase: gndA, gnd.
- beta-D-Glucose 6-phosphate <=> D-Glucono-1,5-lactone 6-phosphate. beta-D-Glucose 6-phosphate + NAD+ <=> D-Glucono-1,5-lactone 6-phosphate + NADH + H+ (R10907, EC 1.1.1.363). Catalysed by glucose-6-phosphate 1-dehydrogenase: zwf.
- alpha-D-Glucose 6-phosphate <=> beta-D-Fructose 6-phosphate (R02740, EC 5.3.1.9). Catalysed by glucose-6-phosphate isomerase: pgi.
- alpha-D-Glucose 6-phosphate <=> D-Fructose 6-phosphate (R13199, EC 5.3.1.9). Catalysed by glucose-6-phosphate isomerase: pgi.
- D-Glucose 6-phosphate <=> D-Fructose 6-phosphate (R00771, EC 5.3.1.9). Catalysed by glucose-6-phosphate isomerase: pgi.
- Starch <=> D-Glucose 1-phosphate. Starch + Orthophosphate <=> Amylose + D-Glucose 1-phosphate (R02111, EC 2.4.1.1). Catalysed by glycogen phosphorylase: glgP (MU0083_001192).
- Succinate <=> Succinyl-CoA. ATP + Succinate + CoA <=> ADP + Orthophosphate + Succinyl-CoA (R00405, EC 6.2.1.5). Catalysed by succinyl-CoA synthetase alpha subunit: sucD (MU0083_000842); succinyl-CoA synthetase beta subunit: sucC (MU0083_000841).
- Succinate <=> Fumarate. Quinone + Succinate <=> Hydroquinone + Fumarate (R02164, EC 1.3.5.1). Catalysed by succinate dehydrogenase flavoprotein subunit: sdhA (MU0083_002886); succinate dehydrogenase cytochrome b subunit: sdhC (MU0083_002884).
- L-Threonine <=> 2-Oxobutanoate. L-Threonine <=> 2-Oxobutanoate + Ammonia (R00996, EC 4.3.1.19). Catalysed by threonine dehydratase: ilvA.
- Aminofructose 6-phosphate <=> Iminoerythrose 4-phosphate. Aminofructose 6-phosphate + D-Ribose 5-phosphate <=> Iminoerythrose 4-phosphate + Sedoheptulose 7-phosphate (R06590, EC 2.2.1.1). Catalysed by transketolase: tkt.
- IMP <=> 1-(5'-Phosphoribosyl)-5-formamido-4-imidazolecarboxamide. IMP + H2O <=> 1-(5'-Phosphoribosyl)-5-formamido-4-imidazolecarboxamide (R01127, EC 3.5.4.10). Catalysed by phosphoribosylaminoimidazolecarboxamide formyltransferase / IMP cyclohydrolase: purH (MU0083_000849).
- Xanthosine 5'-phosphate <=> Xanthine. Xanthosine 5'-phosphate + Diphosphate <=> Xanthine + 5-Phospho-alpha-D-ribose 1-diphosphate (R02142, EC 2.4.2.8). Catalysed by hypoxanthine phosphoribosyltransferase: hpt (MU0083_003524).
- Sulfate <=> Adenylyl sulfate. ATP + Sulfate <=> Diphosphate + Adenylyl sulfate (R00529, EC 2.7.7.4). Catalysed by bifunctional enzyme CysN/CysC: cysC (MU0083_001145); sulfate adenylyltransferase subunit 2: cysD (MU0083_001144).
- 5-Phosphoribosylamine <=> 5-Phospho-alpha-D-ribose 1-diphosphate. 5-Phosphoribosylamine + Diphosphate + L-Glutamate <=> L-Glutamine + 5-Phospho-alpha-D-ribose 1-diphosphate + H2O (R01072, EC 2.4.2.14). Catalysed by amidophosphoribosyltransferase: purF (MU0083_003303).
- Butanoyl-CoA <=> Crotonoyl-CoA. Butanoyl-CoA + FAD <=> FADH2 + Crotonoyl-CoA (R01175, EC 1.3.8.7). Catalysed by acyl-CoA dehydrogenase: MU0083_000655.
- alpha-D-Glucose <=> beta-D-Glucose (R01602, EC 5.1.3.3). Catalysed by aldose 1-epimerase: MU0083_000287.
- Apo-[acyl-carrier protein] <=> Acyl-carrier protein. CoA + Apo-[acyl-carrier protein] <=> Adenosine 3',5'-bisphosphate + Acyl-carrier protein (R01625, EC 2.7.8.7). Catalysed by enterobactin synthetase component D / holo-[acyl-carrier protein] synthase: MU0083_002379.
- (S)-3-Hydroxybutanoyl-CoA <=> Crotonoyl-CoA. (S)-3-Hydroxybutanoyl-CoA <=> Crotonoyl-CoA + H2O (R03026, EC 4.2.1.17). Catalysed by enoyl-CoA hydratase: MU0083_000952.
- (S)-2-Methylbutanoyl-CoA <=> 2-Methylbut-2-enoyl-CoA. (S)-2-Methylbutanoyl-CoA + Acceptor <=> 2-Methylbut-2-enoyl-CoA + Reduced acceptor (R03172, EC 1.3.8.7). Catalysed by acyl-CoA dehydrogenase: MU0083_000655.
- 5-Phosphoribosylamine <=> 5'-Phosphoribosylglycinamide. ATP + 5-Phosphoribosylamine + Glycine <=> ADP + Orthophosphate + 5'-Phosphoribosylglycinamide (R04144, EC 6.3.4.13). Catalysed by phosphoribosylamine---glycine ligase: purD (MU0083_003330).
- 5'-Phosphoribosylglycinamide <=> 5'-Phosphoribosyl-N-formylglycinamide. 10-Formyltetrahydrofolate + 5'-Phosphoribosylglycinamide <=> Tetrahydrofolate + 5'-Phosphoribosyl-N-formylglycinamide (R04325, EC 2.1.2.2). Catalysed by phosphoribosylglycinamide formyltransferase 1: purN (MU0083_000848).
- 5'-Phosphoribosyl-N-formylglycinamide <=> 2-(Formamido)-N1-(5'-phosphoribosyl)acetamidine. ATP + 5'-Phosphoribosyl-N-formylglycinamide + L-Glutamine + H2O <=> ADP + Orthophosphate + 2-(Formamido)-N1-(5'-phosphoribosyl)acetamidine + L-Glutamate (R04463, EC 6.3.5.3). Catalysed by phosphoribosylformylglycinamidine synthase subunit PurS: purS (MU0083_003312); phosphoribosylformylglycinamidine synthase subunit PurQ / glutaminase: purQ; phosphoribosylformylglycinamidine synthase subunit PurL: purL (MU0083_003307).
- 2-(Formamido)-N1-(5'-phosphoribosyl)acetamidine <=> Aminoimidazole ribotide. ATP + 2-(Formamido)-N1-(5'-phosphoribosyl)acetamidine <=> ADP + Orthophosphate + Aminoimidazole ribotide (R04208, EC 6.3.3.1). Catalysed by phosphoribosylformylglycinamidine cyclo-ligase: purM (MU0083_003291).
- 5-Carboxyamino-1-(5-phospho-D-ribosyl)imidazole <=> 1-(5-Phospho-D-ribosyl)-5-amino-4-imidazolecarboxylate (R07405, EC 5.4.99.18). Catalysed by 5-(carboxyamino)imidazole ribonucleotide mutase: purE (MU0083_002804).
- 1-(5'-Phosphoribosyl)-5-amino-4-(N-succinocarboxamide)-imidazole <=> 1-(5'-Phosphoribosyl)-5-amino-4-imidazolecarboxamide. 1-(5'-Phosphoribosyl)-5-amino-4-(N-succinocarboxamide)-imidazole <=> Fumarate + 1-(5'-Phosphoribosyl)-5-amino-4-imidazolecarboxamide (R04559, EC 4.3.2.2). Catalysed by adenylosuccinate lyase: purB (MU0083_003322).
- 1-(5'-Phosphoribosyl)-5-amino-4-imidazolecarboxamide <=> 1-(5'-Phosphoribosyl)-5-formamido-4-imidazolecarboxamide. 10-Formyltetrahydrofolate + 1-(5'-Phosphoribosyl)-5-amino-4-imidazolecarboxamide <=> Tetrahydrofolate + 1-(5'-Phosphoribosyl)-5-formamido-4-imidazolecarboxamide (R04560, EC 2.1.2.3). Catalysed by phosphoribosylaminoimidazolecarboxamide formyltransferase / IMP cyclohydrolase: purH.
- (2S,3S)-3-Hydroxy-2-methylbutanoyl-CoA <=> 2-Methylbut-2-enoyl-CoA. (2S,3S)-3-Hydroxy-2-methylbutanoyl-CoA <=> 2-Methylbut-2-enoyl-CoA + H2O (R04204, EC 4.2.1.17). Catalysed by enoyl-CoA hydratase: MU0083_000952.
- Links Long-chain (3R)-3-hydroxyacyl-[acyl-carrier protein] and Long-chain trans-2-enoyl-[acyl-carrier protein]. Long-chain (3R)-3-hydroxyacyl-[acyl-carrier protein] <=> Long-chain trans-2-enoyl-[acyl-carrier protein] + H2O (R13260, EC 4.2.1.-). Catalysed by meromycolic acid (3R)-3-hydroxyacyl-[acyl-carrier protein] dehydratase HadA: hadA; meromycolic acid (3R)-3-hydroxyacyl-[acyl-carrier protein] dehydratase HadB: hadB.
- Links Very-long-chain (3R)-3-hydroxyacyl-[acyl-carrier protein] and Very-long-chain 3-oxoacyl-[acyl-carrier protein]. Very-long-chain (3R)-3-hydroxyacyl-[acyl-carrier protein] + NADP+ <=> Very-long-chain 3-oxoacyl-[acyl-carrier protein] + NADPH + H+ (R13263, EC 1.1.1.-). Catalysed by meromycolic acid 3-oxoacyl-[acyl-carrier protein] reductase: fabG1.
- Links Very-long-chain (3R)-3-hydroxyacyl-[acyl-carrier protein] and Very-long-chain trans-2-enoyl-[acyl-carrier protein]. Very-long-chain (3R)-3-hydroxyacyl-[acyl-carrier protein] <=> Very-long-chain trans-2-enoyl-[acyl-carrier protein] + H2O (R13264, EC 4.2.1.-). Catalysed by meromycolic acid (3R)-3-hydroxyacyl-[acyl-carrier protein] dehydratase HadA: hadA; meromycolic acid (3R)-3-hydroxyacyl-[acyl-carrier protein] dehydratase HadB: hadB.
- Links Very-long-chain acyl-[acyl-carrier protein] and Very-long-chain trans-2-enoyl-[acyl-carrier protein]. Very-long-chain acyl-[acyl-carrier protein] + NAD+ <=> Very-long-chain trans-2-enoyl-[acyl-carrier protein] + NADH + H+ (R13265, EC 1.3.1.118). Catalysed by meromycolic acid enoyl-[acyl-carrier protein] reductase: inhA.
- Meromycolic acid <=> Meromycoloyl-[acp Pks13]. ATP + Meromycolic acid + Acyl-carrier protein <=> AMP + Diphosphate + Meromycoloyl-[acp Pks13] (R13274, EC 6.2.1.-). Catalysed by fatty acyl-AMP ligase FadD32: fadD32 (MU0083_003740).
- alpha,alpha'-Trehalose 6-phosphate <=> alpha,alpha-Trehalose. alpha,alpha'-Trehalose 6-phosphate + H2O <=> alpha,alpha-Trehalose + Orthophosphate (R02778, EC 3.1.3.12). Catalysed by trehalose 6-phosphate phosphatase: otsB (MU0083_002949).
- (S)-3-Methyl-2-oxopentanoic acid + Enzyme N6-(lipoyl)lysine <=> [Dihydrolipoyllysine-residue (2-methylpropanoyl)transferase] S-(2-methylbutanoyl)dihydrolipoyllysine + CO2 (R04225, EC 1.2.4.4). Catalysed by 2-oxoisovalerate dehydrogenase E1 component subunit alpha: pdhA (MU0083_001250).
- Enzyme N6-(dihydrolipoyl)lysine + NAD+ <=> Enzyme N6-(lipoyl)lysine + NADH + H+ (R07618, EC 1.8.1.4). Catalysed by dihydrolipoyl dehydrogenase: lpdA.
- Long-chain acyl-[acyl-carrier protein] + NAD+ <=> Long-chain trans-2-enoyl-[acyl-carrier protein] + NADH + H+ (R13261, EC 1.3.1.118). Catalysed by meromycolic acid enoyl-[acyl-carrier protein] reductase: inhA.

Modules complete in this genome
- Valine/isoleucine biosynthesis, pyruvate => valine / 2-oxobutanoate => isoleucine (M00019)
- Cysteine biosynthesis, serine => cysteine (M00021)
- Histidine biosynthesis, PRPP => histidine (M00026)
- Glyoxylate cycle (M00012)
- Pantothenate biosynthesis, valine/L-aspartate => pantothenate (M00119)
- Leucine biosynthesis, 2-oxoisovalerate => 2-oxoisocaproate (M00432)
- dTDP-L-Rha biosynthesis, Glc-1P => dTDP-L-Rha (M00793)
